Fatty acid metabolism - Eupeodes corollae
KEGG pathway ecoe01212
Organism: Eupeodes corollae (Eukaryotes > Animals > Insects > Diptera)
Derived from the reference map by orthology, which does not show that the pathway is active here.
Class: Pathway map

[Fatty acid biosynthesis, elongation (module M00083, complete in this genome)]
1. Acetyl-[acyl-carrier protein] + Malonyl-[acyl-carrier protein] => Acetoacetyl-[acp]. Acetyl-[acyl-carrier protein] + Malonyl-[acyl-carrier protein] <=> Acetoacetyl-[acp] + CO2 + Acyl-carrier protein (R04355, EC 2.3.1.179, 2.3.1.85). Catalysed by fatty acid synthase, animal type: 129941370, FASN3 (129942282), FASN1 (129951304); 3-oxoacyl-[acyl-carrier-protein] synthase II: 129938530.
2. Acetoacetyl-[acp] => (3R)-3-Hydroxybutanoyl-[acyl-carrier protein]. (3R)-3-Hydroxybutanoyl-[acyl-carrier protein] + NADP+ <=> Acetoacetyl-[acp] + NADPH + H+ (R04533, EC 2.3.1.85). Catalysed by fatty acid synthase, animal type: 129941370, FASN3, FASN1.
3. (3R)-3-Hydroxybutanoyl-[acyl-carrier protein] => But-2-enoyl-[acyl-carrier protein]. (3R)-3-Hydroxybutanoyl-[acyl-carrier protein] <=> But-2-enoyl-[acyl-carrier protein] + H2O (R04428, EC 2.3.1.85). Catalysed by fatty acid synthase, animal type: 129941370, FASN3, FASN1.
4. But-2-enoyl-[acyl-carrier protein] => Butyryl-[acp]. Butyryl-[acp] + NADP+ <=> But-2-enoyl-[acyl-carrier protein] + NADPH + H+ (R04430, EC 2.3.1.85, 1.3.1.-). Catalysed by fatty acid synthase, animal type: 129941370, FASN3, FASN1; mitochondrial enoyl-[acyl-carrier protein] reductase / trans-2-enoyl-CoA reductase: 129938512.
5. Butyryl-[acp] + Malonyl-[acyl-carrier protein] => 3-Oxohexanoyl-[acp]. Butyryl-[acp] + Malonyl-[acyl-carrier protein] <=> 3-Oxohexanoyl-[acp] + CO2 + Acyl-carrier protein (R04952, EC 2.3.1.179, 2.3.1.85). Catalysed by fatty acid synthase, animal type: 129941370, FASN3, FASN1; 3-oxoacyl-[acyl-carrier-protein] synthase II: 129938530.
6. 3-Oxohexanoyl-[acp] => (3R)-3-Hydroxyhexanoyl-[acyl-carrier protein]. (3R)-3-Hydroxyhexanoyl-[acyl-carrier protein] + NADP+ <=> 3-Oxohexanoyl-[acp] + NADPH + H+ (R04953, EC 2.3.1.85). Catalysed by fatty acid synthase, animal type: 129941370, FASN3, FASN1.
7. (3R)-3-Hydroxyhexanoyl-[acyl-carrier protein] => trans-Hex-2-enoyl-[acp]. (3R)-3-Hydroxyhexanoyl-[acyl-carrier protein] <=> trans-Hex-2-enoyl-[acp] + H2O (R04954, EC 2.3.1.85). Catalysed by fatty acid synthase, animal type: 129941370, FASN3, FASN1.
8. trans-Hex-2-enoyl-[acp] => Hexanoyl-[acp]. Hexanoyl-[acp] + NADP+ <=> trans-Hex-2-enoyl-[acp] + NADPH + H+ (R04956, EC 2.3.1.85, 1.3.1.-). Catalysed by fatty acid synthase, animal type: 129941370, FASN3, FASN1; mitochondrial enoyl-[acyl-carrier protein] reductase / trans-2-enoyl-CoA reductase: 129938512.
9. Hexanoyl-[acp] + Malonyl-[acyl-carrier protein] => 3-Oxooctanoyl-[acp]. Hexanoyl-[acp] + Malonyl-[acyl-carrier protein] <=> 3-Oxooctanoyl-[acp] + CO2 + Acyl-carrier protein (R04957, EC 2.3.1.179, 2.3.1.85). Catalysed by fatty acid synthase, animal type: 129941370, FASN3, FASN1; 3-oxoacyl-[acyl-carrier-protein] synthase II: 129938530.
10. 3-Oxooctanoyl-[acp] => (3R)-3-Hydroxyoctanoyl-[acyl-carrier protein]. (3R)-3-Hydroxyoctanoyl-[acyl-carrier protein] + NADP+ <=> 3-Oxooctanoyl-[acp] + NADPH + H+ (R04536, EC 2.3.1.85). Catalysed by fatty acid synthase, animal type: 129941370, FASN3, FASN1.
11. (3R)-3-Hydroxyoctanoyl-[acyl-carrier protein] => trans-Oct-2-enoyl-[acp]. (3R)-3-Hydroxyoctanoyl-[acyl-carrier protein] <=> trans-Oct-2-enoyl-[acp] + H2O (R04537, EC 2.3.1.85). Catalysed by fatty acid synthase, animal type: 129941370, FASN3, FASN1.
12. trans-Oct-2-enoyl-[acp] => Octanoyl-[acp]. Octanoyl-[acp] + NADP+ <=> trans-Oct-2-enoyl-[acp] + NADPH + H+ (R04959, EC 2.3.1.85, 1.3.1.-). Catalysed by fatty acid synthase, animal type: 129941370, FASN3, FASN1; mitochondrial enoyl-[acyl-carrier protein] reductase / trans-2-enoyl-CoA reductase: 129938512.
13. Octanoyl-[acp] + Malonyl-[acyl-carrier protein] => 3-Oxodecanoyl-[acp]. Octanoyl-[acp] + Malonyl-[acyl-carrier protein] <=> 3-Oxodecanoyl-[acp] + CO2 + Acyl-carrier protein (R04960, EC 2.3.1.179, 2.3.1.85). Catalysed by fatty acid synthase, animal type: 129941370, FASN3, FASN1; 3-oxoacyl-[acyl-carrier-protein] synthase II: 129938530.
14. 3-Oxodecanoyl-[acp] => (3R)-3-Hydroxydecanoyl-[acyl-carrier protein]. (3R)-3-Hydroxydecanoyl-[acyl-carrier protein] + NADP+ <=> 3-Oxodecanoyl-[acp] + NADPH (R04534, EC 2.3.1.85). Catalysed by fatty acid synthase, animal type: 129941370, FASN3, FASN1.
15. (3R)-3-Hydroxydecanoyl-[acyl-carrier protein] => trans-Dec-2-enoyl-[acp]. (3R)-3-Hydroxydecanoyl-[acyl-carrier protein] <=> trans-Dec-2-enoyl-[acp] + H2O (R04535, EC 2.3.1.85). Catalysed by fatty acid synthase, animal type: 129941370, FASN3, FASN1.
16. trans-Dec-2-enoyl-[acp] => Decanoyl-[acp]. Decanoyl-[acp] + NADP+ <=> trans-Dec-2-enoyl-[acp] + NADPH + H+ (R04962, EC 2.3.1.85, 1.3.1.-). Catalysed by fatty acid synthase, animal type: 129941370, FASN3, FASN1; mitochondrial enoyl-[acyl-carrier protein] reductase / trans-2-enoyl-CoA reductase: 129938512.
17. Decanoyl-[acp] + Malonyl-[acyl-carrier protein] => 3-Oxododecanoyl-[acp]. Decanoyl-[acp] + Malonyl-[acyl-carrier protein] <=> 3-Oxododecanoyl-[acp] + CO2 + Acyl-carrier protein (R04963, EC 2.3.1.179, 2.3.1.85). Catalysed by fatty acid synthase, animal type: 129941370, FASN3, FASN1; 3-oxoacyl-[acyl-carrier-protein] synthase II: 129938530.
18. 3-Oxododecanoyl-[acp] => (3R)-3-Hydroxydodecanoyl-[acyl-carrier protein]. (3R)-3-Hydroxydodecanoyl-[acyl-carrier protein] + NADP+ <=> 3-Oxododecanoyl-[acp] + NADPH + H+ (R04964, EC 2.3.1.85). Catalysed by fatty acid synthase, animal type: 129941370, FASN3, FASN1.
19. (3R)-3-Hydroxydodecanoyl-[acyl-carrier protein] => trans-Dodec-2-enoyl-[acp]. (3R)-3-Hydroxydodecanoyl-[acyl-carrier protein] <=> trans-Dodec-2-enoyl-[acp] + H2O (R04965, EC 2.3.1.85). Catalysed by fatty acid synthase, animal type: 129941370, FASN3, FASN1.
20. trans-Dodec-2-enoyl-[acp] => Dodecanoyl-[acyl-carrier protein]. Dodecanoyl-[acyl-carrier protein] + NADP+ <=> trans-Dodec-2-enoyl-[acp] + NADPH + H+ (R04725, EC 2.3.1.85, 1.3.1.-). Catalysed by fatty acid synthase, animal type: 129941370, FASN3, FASN1; mitochondrial enoyl-[acyl-carrier protein] reductase / trans-2-enoyl-CoA reductase: 129938512.
21. Dodecanoyl-[acyl-carrier protein] + Malonyl-[acyl-carrier protein] => 3-Oxotetradecanoyl-[acp]. Dodecanoyl-[acyl-carrier protein] + Malonyl-[acyl-carrier protein] <=> 3-Oxotetradecanoyl-[acp] + CO2 + Acyl-carrier protein (R04726, EC 2.3.1.179, 2.3.1.85). Catalysed by fatty acid synthase, animal type: 129941370, FASN3, FASN1; 3-oxoacyl-[acyl-carrier-protein] synthase II: 129938530.
22. 3-Oxotetradecanoyl-[acp] => (3R)-3-Hydroxytetradecanoyl-[acyl-carrier protein]. (3R)-3-Hydroxytetradecanoyl-[acyl-carrier protein] + NADP+ <=> 3-Oxotetradecanoyl-[acp] + NADPH + H+ (R04566, EC 2.3.1.85). Catalysed by fatty acid synthase, animal type: 129941370, FASN3, FASN1.
23. (3R)-3-Hydroxytetradecanoyl-[acyl-carrier protein] => trans-Tetradec-2-enoyl-[acp]. (3R)-3-Hydroxytetradecanoyl-[acyl-carrier protein] <=> trans-Tetradec-2-enoyl-[acp] + H2O (R04568, EC 2.3.1.85). Catalysed by fatty acid synthase, animal type: 129941370, FASN3, FASN1.
24. trans-Tetradec-2-enoyl-[acp] => Tetradecanoyl-[acp]. Tetradecanoyl-[acp] + NADP+ <=> trans-Tetradec-2-enoyl-[acp] + NADPH + H+ (R04967, EC 2.3.1.85, 1.3.1.-). Catalysed by fatty acid synthase, animal type: 129941370, FASN3, FASN1; mitochondrial enoyl-[acyl-carrier protein] reductase / trans-2-enoyl-CoA reductase: 129938512.
25. Tetradecanoyl-[acp] + Malonyl-[acyl-carrier protein] => 3-Oxohexadecanoyl-[acp]. Tetradecanoyl-[acp] + Malonyl-[acyl-carrier protein] <=> 3-Oxohexadecanoyl-[acp] + CO2 + Acyl-carrier protein (R04968, EC 2.3.1.179, 2.3.1.85). Catalysed by fatty acid synthase, animal type: 129941370, FASN3, FASN1; 3-oxoacyl-[acyl-carrier-protein] synthase II: 129938530.
26. 3-Oxohexadecanoyl-[acp] => (3R)-3-Hydroxypalmitoyl-[acyl-carrier protein]. (3R)-3-Hydroxypalmitoyl-[acyl-carrier protein] + NADP+ <=> 3-Oxohexadecanoyl-[acp] + NADPH + H+ (R04543, EC 2.3.1.85). Catalysed by fatty acid synthase, animal type: 129941370, FASN3, FASN1.
27. (3R)-3-Hydroxypalmitoyl-[acyl-carrier protein] => trans-Hexadec-2-enoyl-[acp]. (3R)-3-Hydroxypalmitoyl-[acyl-carrier protein] <=> trans-Hexadec-2-enoyl-[acp] + H2O (R04544, EC 2.3.1.85). Catalysed by fatty acid synthase, animal type: 129941370, FASN3, FASN1.
28. trans-Hexadec-2-enoyl-[acp] => Hexadecanoyl-[acp]. Hexadecanoyl-[acp] + NADP+ <=> trans-Hexadec-2-enoyl-[acp] + NADPH + H+ (R04970, EC 2.3.1.85, 1.3.1.-). Catalysed by fatty acid synthase, animal type: 129941370, FASN3, FASN1; mitochondrial enoyl-[acyl-carrier protein] reductase / trans-2-enoyl-CoA reductase: 129938512.

[beta-Oxidation (module M00087, complete in this genome)]
1. Palmitoyl-CoA => trans-Hexadec-2-enoyl-CoA. Palmitoyl-CoA + FAD <=> trans-Hexadec-2-enoyl-CoA + FADH2 (R01279, EC 1.3.3.6, 1.3.8.7, 1.3.8.9). Catalysed by acyl-CoA oxidase: 129948988, ACOX1 (129948989), 129949873, Acox3 (129954232); acyl-CoA dehydrogenase: Mcad (129948126); very long chain acyl-CoA dehydrogenase: Acadvl (129938849).
2. trans-Hexadec-2-enoyl-CoA <=> (S)-3-Hydroxyhexadecanoyl-CoA. (S)-3-Hydroxyhexadecanoyl-CoA <=> trans-Hexadec-2-enoyl-CoA + H2O (R04738, EC 4.2.1.17). Catalysed by enoyl-CoA hydratase: Echs1 (129941842); enoyl-CoA hydratase / long-chain 3-hydroxyacyl-CoA dehydrogenase: Mtpalpha (129940773).
3. (S)-3-Hydroxyhexadecanoyl-CoA <=> 3-Oxopalmitoyl-CoA. (S)-3-Hydroxyhexadecanoyl-CoA + NAD+ <=> 3-Oxopalmitoyl-CoA + NADH + H+ (R04737, EC 1.1.1.211). Catalysed by enoyl-CoA hydratase / long-chain 3-hydroxyacyl-CoA dehydrogenase: Mtpalpha.
4. 3-Oxopalmitoyl-CoA <=> Tetradecanoyl-CoA + Acetyl-CoA. Tetradecanoyl-CoA + Acetyl-CoA <=> CoA + 3-Oxopalmitoyl-CoA (R03991, EC 2.3.1.16). Catalysed by acetyl-CoA acyltransferase 2: yip2 (129952024); acetyl-CoA acyltransferase: Mtpbeta (129951400).
5. Tetradecanoyl-CoA => trans-Tetradec-2-enoyl-CoA. Tetradecanoyl-CoA + FAD <=> trans-Tetradec-2-enoyl-CoA + FADH2 (R03990, EC 1.3.3.6, 1.3.8.7, 1.3.8.9). Catalysed by acyl-CoA oxidase: 129948988, ACOX1, 129949873, Acox3; acyl-CoA dehydrogenase: Mcad; very long chain acyl-CoA dehydrogenase: Acadvl.
6. trans-Tetradec-2-enoyl-CoA <=> (S)-3-Hydroxytetradecanoyl-CoA. (S)-3-Hydroxytetradecanoyl-CoA <=> trans-Tetradec-2-enoyl-CoA + H2O (R04740, EC 4.2.1.17). Catalysed by enoyl-CoA hydratase: Echs1; enoyl-CoA hydratase / long-chain 3-hydroxyacyl-CoA dehydrogenase: Mtpalpha.
7. (S)-3-Hydroxytetradecanoyl-CoA <=> 3-Oxotetradecanoyl-CoA. (S)-3-Hydroxytetradecanoyl-CoA + NAD+ <=> 3-Oxotetradecanoyl-CoA + NADH (R04739, EC 1.1.1.211). Catalysed by enoyl-CoA hydratase / long-chain 3-hydroxyacyl-CoA dehydrogenase: Mtpalpha.
8. 3-Oxotetradecanoyl-CoA <=> Lauroyl-CoA + Acetyl-CoA. Lauroyl-CoA + Acetyl-CoA <=> CoA + 3-Oxotetradecanoyl-CoA (R03858, EC 2.3.1.16). Catalysed by acetyl-CoA acyltransferase 2: yip2; acetyl-CoA acyltransferase: Mtpbeta.
9. Lauroyl-CoA => 2-trans-Dodecenoyl-CoA. Lauroyl-CoA + FAD <=> 2-trans-Dodecenoyl-CoA + FADH2 (R03857, EC 1.3.3.6, 1.3.8.7). Catalysed by acyl-CoA oxidase: 129948988, ACOX1, 129949873, Acox3; acyl-CoA dehydrogenase: Mcad.
10. 2-trans-Dodecenoyl-CoA <=> (S)-3-Hydroxydodecanoyl-CoA. (S)-3-Hydroxydodecanoyl-CoA <=> 2-trans-Dodecenoyl-CoA + H2O (R04170, EC 4.2.1.17). Catalysed by enoyl-CoA hydratase: Echs1; enoyl-CoA hydratase / long-chain 3-hydroxyacyl-CoA dehydrogenase: Mtpalpha.
11. (S)-3-Hydroxydodecanoyl-CoA <=> 3-Oxododecanoyl-CoA. (S)-3-Hydroxydodecanoyl-CoA + NAD+ <=> 3-Oxododecanoyl-CoA + NADH + H+ (R04741, EC 1.1.1.211). Catalysed by enoyl-CoA hydratase / long-chain 3-hydroxyacyl-CoA dehydrogenase: Mtpalpha.
12. 3-Oxododecanoyl-CoA <=> Decanoyl-CoA + Acetyl-CoA. Decanoyl-CoA + Acetyl-CoA <=> CoA + 3-Oxododecanoyl-CoA (R04742, EC 2.3.1.16). Catalysed by acetyl-CoA acyltransferase 2: yip2; acetyl-CoA acyltransferase: Mtpbeta.
13. Decanoyl-CoA => trans-Dec-2-enoyl-CoA. Decanoyl-CoA + FAD <=> trans-Dec-2-enoyl-CoA + FADH2 (R04754, EC 1.3.3.6, 1.3.8.7). Catalysed by acyl-CoA oxidase: 129948988, ACOX1, 129949873, Acox3; acyl-CoA dehydrogenase: Mcad.
14. trans-Dec-2-enoyl-CoA <=> (S)-Hydroxydecanoyl-CoA. (S)-Hydroxydecanoyl-CoA <=> trans-Dec-2-enoyl-CoA + H2O (R04744, EC 4.2.1.17). Catalysed by enoyl-CoA hydratase: Echs1; enoyl-CoA hydratase / long-chain 3-hydroxyacyl-CoA dehydrogenase: Mtpalpha.
15. (S)-Hydroxydecanoyl-CoA <=> 3-Oxodecanoyl-CoA. (S)-Hydroxydecanoyl-CoA + NAD+ <=> 3-Oxodecanoyl-CoA + NADH + H+ (R04743, EC 1.1.1.211). Catalysed by enoyl-CoA hydratase / long-chain 3-hydroxyacyl-CoA dehydrogenase: Mtpalpha.
16. 3-Oxodecanoyl-CoA <=> Octanoyl-CoA + Acetyl-CoA. Octanoyl-CoA + Acetyl-CoA <=> CoA + 3-Oxodecanoyl-CoA (R03778, EC 2.3.1.16). Catalysed by acetyl-CoA acyltransferase 2: yip2; acetyl-CoA acyltransferase: Mtpbeta.
17. Octanoyl-CoA => trans-Oct-2-enoyl-CoA. Octanoyl-CoA + FAD <=> trans-Oct-2-enoyl-CoA + FADH2 (R03777, EC 1.3.3.6, 1.3.8.7). Catalysed by acyl-CoA oxidase: 129948988, ACOX1, 129949873, Acox3; acyl-CoA dehydrogenase: Mcad.
18. trans-Oct-2-enoyl-CoA <=> (S)-3-Hydroxyoctanoyl-CoA. (S)-3-Hydroxyoctanoyl-CoA <=> trans-Oct-2-enoyl-CoA + H2O (R04746, EC 4.2.1.17). Catalysed by enoyl-CoA hydratase: Echs1; enoyl-CoA hydratase / long-chain 3-hydroxyacyl-CoA dehydrogenase: Mtpalpha.
19. (S)-3-Hydroxyoctanoyl-CoA <=> 3-Oxooctanoyl-CoA. (S)-3-Hydroxyoctanoyl-CoA + NAD+ <=> 3-Oxooctanoyl-CoA + NADH + H+ (R04745, EC 1.1.1.211). Catalysed by enoyl-CoA hydratase / long-chain 3-hydroxyacyl-CoA dehydrogenase: Mtpalpha.
20. 3-Oxooctanoyl-CoA <=> Hexanoyl-CoA + Acetyl-CoA. Hexanoyl-CoA + Acetyl-CoA <=> CoA + 3-Oxooctanoyl-CoA (R04747, EC 2.3.1.16). Catalysed by acetyl-CoA acyltransferase 2: yip2; acetyl-CoA acyltransferase: Mtpbeta.
21. Hexanoyl-CoA => trans-Hex-2-enoyl-CoA. Hexanoyl-CoA + FAD <=> trans-Hex-2-enoyl-CoA + FADH2 (R04751, EC 1.3.3.6, 1.3.8.1, 1.3.8.5, 1.3.8.7). Catalysed by acyl-CoA oxidase: 129948988, ACOX1, 129949873, Acox3; butyryl-CoA dehydrogenase: Arc42 (129941468); acyl-CoA dehydrogenase: Mcad; short-chain 2-methylacyl-CoA dehydrogenase: 129954158.
22. trans-Hex-2-enoyl-CoA <=> (S)-Hydroxyhexanoyl-CoA. (S)-Hydroxyhexanoyl-CoA <=> trans-Hex-2-enoyl-CoA + H2O (R04749, EC 4.2.1.17). Catalysed by enoyl-CoA hydratase: Echs1; enoyl-CoA hydratase / long-chain 3-hydroxyacyl-CoA dehydrogenase: Mtpalpha.
23. (S)-Hydroxyhexanoyl-CoA <=> 3-Oxohexanoyl-CoA. (S)-Hydroxyhexanoyl-CoA + NAD+ <=> 3-Oxohexanoyl-CoA + NADH + H+ (R04748, EC 1.1.1.211). Catalysed by enoyl-CoA hydratase / long-chain 3-hydroxyacyl-CoA dehydrogenase: Mtpalpha.
24. 3-Oxohexanoyl-CoA <=> Butanoyl-CoA + Acetyl-CoA. Acetyl-CoA + Butanoyl-CoA <=> CoA + 3-Oxohexanoyl-CoA (R01177, EC 2.3.1.16, 2.3.1.9). Catalysed by acetyl-CoA C-acetyltransferase: Acat1 (129940938), Acat2 (129944366); acetyl-CoA acyltransferase 2: yip2; acetyl-CoA acyltransferase: Mtpbeta.
25. Butanoyl-CoA <=> Crotonoyl-CoA. Butanoyl-CoA + FAD <=> FADH2 + Crotonoyl-CoA (R01175, EC 1.3.3.6, 1.3.8.1, 1.3.8.7). Catalysed by acyl-CoA oxidase: 129948988, ACOX1, 129949873, Acox3; butyryl-CoA dehydrogenase: Arc42; acyl-CoA dehydrogenase: Mcad; short-chain 2-methylacyl-CoA dehydrogenase: 129954158.
26. Crotonoyl-CoA <=> (S)-3-Hydroxybutanoyl-CoA. (S)-3-Hydroxybutanoyl-CoA <=> Crotonoyl-CoA + H2O (R03026, EC 4.2.1.17). Catalysed by enoyl-CoA hydratase: Echs1; enoyl-CoA hydratase / long-chain 3-hydroxyacyl-CoA dehydrogenase: Mtpalpha.
27. (S)-3-Hydroxybutanoyl-CoA <=> Acetoacetyl-CoA. Reaction R01975. No gene is listed for this step.
28. Acetoacetyl-CoA <=> Acetyl-CoA. 2 Acetyl-CoA <=> CoA + Acetoacetyl-CoA (R00238, EC 2.3.1.16, 2.3.1.9). Catalysed by acetyl-CoA C-acetyltransferase: Acat1, Acat2; acetyl-CoA acyltransferase 2: yip2; acetyl-CoA acyltransferase: Mtpbeta.

[Fatty acid elongation in mitochondria (module M00085, complete in this genome)]
1. Acyl-CoA + Acetyl-CoA => 3-Oxoacyl-CoA. Acyl-CoA + Acetyl-CoA <=> CoA + 3-Oxoacyl-CoA (R00391, EC 2.3.1.16). Catalysed by acetyl-CoA acyltransferase 2: yip2; acetyl-CoA acyltransferase: Mtpbeta.
2. 3-Oxoacyl-CoA => (3S)-3-Hydroxyacyl-CoA. (3S)-3-Hydroxyacyl-CoA + NAD+ <=> 3-Oxoacyl-CoA + NADH + H+ (R01778, EC 1.1.1.211). Catalysed by enoyl-CoA hydratase / long-chain 3-hydroxyacyl-CoA dehydrogenase: Mtpalpha.
3. (3S)-3-Hydroxyacyl-CoA => trans-2,3-Dehydroacyl-CoA. (3S)-3-Hydroxyacyl-CoA <=> trans-2,3-Dehydroacyl-CoA + H2O (R02685, EC 4.2.1.17). Catalysed by enoyl-CoA hydratase: Echs1; enoyl-CoA hydratase / long-chain 3-hydroxyacyl-CoA dehydrogenase: Mtpalpha.
4. trans-2,3-Dehydroacyl-CoA => Acyl-CoA. Acyl-CoA + NADP+ <=> trans-2,3-Dehydroacyl-CoA + NADPH + H+ (R07162, EC 1.3.1.38). Catalysed by mitochondrial enoyl-[acyl-carrier protein] reductase / trans-2-enoyl-CoA reductase: 129938512.
5. From the substrate of step 1: Butanoyl-CoA + Acetyl-CoA <=> 3-Oxohexanoyl-CoA. Reaction R01177 (Acat1, Acat2, yip2, Mtpbeta), as in step 24 of module M00087.
6. 3-Oxohexanoyl-CoA <=> (S)-Hydroxyhexanoyl-CoA. Reaction R04748 (Mtpalpha), as in step 23 of module M00087.
7. (S)-Hydroxyhexanoyl-CoA <=> trans-Hex-2-enoyl-CoA. Reaction R04749 (Echs1, Mtpalpha), as in step 22 of module M00087.
8. trans-Hex-2-enoyl-CoA => Hexanoyl-CoA. trans-Hex-2-enoyl-CoA + NADPH + H+ <=> Hexanoyl-CoA + NADP+ (R06985, EC 1.3.1.38). Catalysed by mitochondrial enoyl-[acyl-carrier protein] reductase / trans-2-enoyl-CoA reductase: 129938512.
9. Hexanoyl-CoA + Acetyl-CoA <=> 3-Oxooctanoyl-CoA. Reaction R04747 (yip2, Mtpbeta), as in step 20 of module M00087.
10. 3-Oxooctanoyl-CoA <=> (S)-3-Hydroxyoctanoyl-CoA. Reaction R04745 (Mtpalpha), as in step 19 of module M00087.
11. (S)-3-Hydroxyoctanoyl-CoA <=> trans-Oct-2-enoyl-CoA. Reaction R04746 (Echs1, Mtpalpha), as in step 18 of module M00087.
12. trans-Oct-2-enoyl-CoA => Octanoyl-CoA. Octanoyl-CoA + NADP+ <=> trans-Oct-2-enoyl-CoA + NADPH + H+ (R03776, EC 1.3.1.38). Catalysed by mitochondrial enoyl-[acyl-carrier protein] reductase / trans-2-enoyl-CoA reductase: 129938512.
13. Octanoyl-CoA + Acetyl-CoA <=> 3-Oxodecanoyl-CoA. Reaction R03778 (yip2, Mtpbeta), as in step 16 of module M00087.
14. 3-Oxodecanoyl-CoA <=> (S)-Hydroxydecanoyl-CoA. Reaction R04743 (Mtpalpha), as in step 15 of module M00087.
15. (S)-Hydroxydecanoyl-CoA <=> trans-Dec-2-enoyl-CoA. Reaction R04744 (Echs1, Mtpalpha), as in step 14 of module M00087.
16. trans-Dec-2-enoyl-CoA => Decanoyl-CoA. Decanoyl-CoA + NADP+ <=> trans-Dec-2-enoyl-CoA + NADPH + H+ (R04753, EC 1.3.1.38). Catalysed by mitochondrial enoyl-[acyl-carrier protein] reductase / trans-2-enoyl-CoA reductase: 129938512.
17. Decanoyl-CoA + Acetyl-CoA <=> 3-Oxododecanoyl-CoA. Reaction R04742 (yip2, Mtpbeta), as in step 12 of module M00087.
18. 3-Oxododecanoyl-CoA <=> (S)-3-Hydroxydodecanoyl-CoA. Reaction R04741 (Mtpalpha), as in step 11 of module M00087.
19. (S)-3-Hydroxydodecanoyl-CoA <=> 2-trans-Dodecenoyl-CoA. Reaction R04170 (Echs1, Mtpalpha), as in step 10 of module M00087.
20. 2-trans-Dodecenoyl-CoA => Lauroyl-CoA. Lauroyl-CoA + NADP+ <=> 2-trans-Dodecenoyl-CoA + NADPH + H+ (R03856, EC 1.3.1.38). Catalysed by mitochondrial enoyl-[acyl-carrier protein] reductase / trans-2-enoyl-CoA reductase: 129938512.
21. Lauroyl-CoA + Acetyl-CoA <=> 3-Oxotetradecanoyl-CoA. Reaction R03858 (yip2, Mtpbeta), as in step 8 of module M00087.
22. 3-Oxotetradecanoyl-CoA <=> (S)-3-Hydroxytetradecanoyl-CoA. Reaction R04739 (Mtpalpha), as in step 7 of module M00087.
23. (S)-3-Hydroxytetradecanoyl-CoA <=> trans-Tetradec-2-enoyl-CoA. Reaction R04740 (Echs1, Mtpalpha), as in step 6 of module M00087.
24. trans-Tetradec-2-enoyl-CoA => Tetradecanoyl-CoA. Tetradecanoyl-CoA + NADP+ <=> trans-Tetradec-2-enoyl-CoA + NADPH + H+ (R03989, EC 1.3.1.38). Catalysed by mitochondrial enoyl-[acyl-carrier protein] reductase / trans-2-enoyl-CoA reductase: 129938512.
25. Tetradecanoyl-CoA + Acetyl-CoA <=> 3-Oxopalmitoyl-CoA. Reaction R03991 (yip2, Mtpbeta), as in step 4 of module M00087.
26. 3-Oxopalmitoyl-CoA <=> (S)-3-Hydroxyhexadecanoyl-CoA. Reaction R04737 (Mtpalpha), as in step 3 of module M00087.
27. (S)-3-Hydroxyhexadecanoyl-CoA <=> trans-Hexadec-2-enoyl-CoA. Reaction R04738 (Echs1, Mtpalpha), as in step 2 of module M00087.
28. trans-Hexadec-2-enoyl-CoA => Palmitoyl-CoA. Palmitoyl-CoA + NADP+ <=> trans-Hexadec-2-enoyl-CoA + NADPH + H+ (R01278, EC 1.3.1.38). Catalysed by mitochondrial enoyl-[acyl-carrier protein] reductase / trans-2-enoyl-CoA reductase: 129938512.

[beta-Oxidation, peroxisome, VLCFA (module M00861, complete in this genome)]
1. (6Z,9Z,12Z,15Z,18Z,21Z)-Tetracosahexaenoyl-CoA => (2E,6Z,9Z,12Z,15Z,18Z,21Z)-Tetracosaheptaenoyl-CoA. (6Z,9Z,12Z,15Z,18Z,21Z)-Tetracosahexaenoyl-CoA + Oxygen <=> (2E,6Z,9Z,12Z,15Z,18Z,21Z)-Tetracosaheptaenoyl-CoA + Hydrogen peroxide (R07934, EC 1.3.3.6). Catalysed by acyl-CoA oxidase: 129948988, ACOX1, 129949873, Acox3.
2. (2E,6Z,9Z,12Z,15Z,18Z,21Z)-Tetracosaheptaenoyl-CoA => (3R,6Z,9Z,12Z,15Z,18Z,21Z)-3-Hydroxytetracosahexaenoyl-CoA. (3R,6Z,9Z,12Z,15Z,18Z,21Z)-3-Hydroxytetracosahexaenoyl-CoA <=> (2E,6Z,9Z,12Z,15Z,18Z,21Z)-Tetracosaheptaenoyl-CoA + H2O (R07935, EC 4.2.1.119). Catalysed by (3R)-3-hydroxyacyl-CoA dehydrogenase / 3a,7a,12a-trihydroxy-5b-cholest-24-enoyl-CoA hydratase / enoyl-CoA hydratase 2: Mfe2 (129948596).
3. (3R,6Z,9Z,12Z,15Z,18Z,21Z)-3-Hydroxytetracosahexaenoyl-CoA => (6Z,9Z,12Z,15Z,18Z,21Z)-3-Oxotetracosahexaenoyl-CoA. (3R,6Z,9Z,12Z,15Z,18Z,21Z)-3-Hydroxytetracosahexaenoyl-CoA + NAD+ <=> (6Z,9Z,12Z,15Z,18Z,21Z)-3-Oxotetracosahexaenoyl-CoA + NADH + H+ (R07936, EC 1.1.1.-). Catalysed by (3R)-3-hydroxyacyl-CoA dehydrogenase / 3a,7a,12a-trihydroxy-5b-cholest-24-enoyl-CoA hydratase / enoyl-CoA hydratase 2: Mfe2.
4. (6Z,9Z,12Z,15Z,18Z,21Z)-3-Oxotetracosahexaenoyl-CoA => (4Z,7Z,10Z,13Z,16Z,19Z)-Docosahexaenoyl-CoA. (4Z,7Z,10Z,13Z,16Z,19Z)-Docosahexaenoyl-CoA + Acetyl-CoA <=> CoA + (6Z,9Z,12Z,15Z,18Z,21Z)-3-Oxotetracosahexaenoyl-CoA (R07937, EC 2.3.1.176). Catalysed by sterol carrier protein 2: ScpX (129950262).
5. New starting compound: (6Z,9Z,12Z,15Z,18Z)-Tetracosapentaenoyl-CoA => (2E,6Z,9Z,12Z,15Z,18Z)-Tetracosahexaenoyl-CoA. (6Z,9Z,12Z,15Z,18Z)-Tetracosapentaenoyl-CoA + Oxygen <=> (2E,6Z,9Z,12Z,15Z,18Z)-Tetracosahexaenoyl-CoA + Hydrogen peroxide (R07950, EC 1.3.3.6). Catalysed by acyl-CoA oxidase: 129948988, ACOX1, 129949873, Acox3.
6. (2E,6Z,9Z,12Z,15Z,18Z)-Tetracosahexaenoyl-CoA => (3R,6Z,9Z,12Z,15Z,18Z)-3-Hydroxytetracosapentaenoyl-CoA. (3R,6Z,9Z,12Z,15Z,18Z)-3-Hydroxytetracosapentaenoyl-CoA <=> (2E,6Z,9Z,12Z,15Z,18Z)-Tetracosahexaenoyl-CoA + H2O (R07951, EC 4.2.1.119). Catalysed by (3R)-3-hydroxyacyl-CoA dehydrogenase / 3a,7a,12a-trihydroxy-5b-cholest-24-enoyl-CoA hydratase / enoyl-CoA hydratase 2: Mfe2.
7. (3R,6Z,9Z,12Z,15Z,18Z)-3-Hydroxytetracosapentaenoyl-CoA => (6Z,9Z,12Z,15Z,18Z)-3-Oxotetracosapentaenoyl-CoA. (3R,6Z,9Z,12Z,15Z,18Z)-3-Hydroxytetracosapentaenoyl-CoA + NAD+ <=> (6Z,9Z,12Z,15Z,18Z)-3-Oxotetracosapentaenoyl-CoA + NADH + H+ (R07952, EC 1.1.1.-). Catalysed by (3R)-3-hydroxyacyl-CoA dehydrogenase / 3a,7a,12a-trihydroxy-5b-cholest-24-enoyl-CoA hydratase / enoyl-CoA hydratase 2: Mfe2.
8. (6Z,9Z,12Z,15Z,18Z)-3-Oxotetracosapentaenoyl-CoA => (4Z,7Z,10Z,13Z,16Z)-Docosapentaenoyl-CoA. (4Z,7Z,10Z,13Z,16Z)-Docosapentaenoyl-CoA + Acetyl-CoA <=> CoA + (6Z,9Z,12Z,15Z,18Z)-3-Oxotetracosapentaenoyl-CoA (R07953, EC 2.3.1.176). Catalysed by sterol carrier protein 2: ScpX.

[Fatty acid biosynthesis, initiation (module M00082, complete in this genome)]
1. Acetyl-CoA => Malonyl-CoA. ATP + Acetyl-CoA + HCO3- <=> ADP + Orthophosphate + Malonyl-CoA (R00742, EC 6.4.1.2). Catalysed by acetyl-CoA carboxylase / biotin carboxylase 1: ACC (129952093).
2. Malonyl-CoA => Malonyl-[acyl-carrier protein]. Malonyl-CoA + Acyl-carrier protein <=> CoA + Malonyl-[acyl-carrier protein] (R01626, EC 2.3.1.39, 2.3.1.85). Catalysed by [acyl-carrier-protein] S-malonyltransferase: beg (129946766); fatty acid synthase, animal type: 129941370, FASN3, FASN1.
3. From the substrate of step 1: Acetyl-CoA => Acetyl-[acyl-carrier protein]. Acetyl-CoA + Acyl-carrier protein <=> CoA + Acetyl-[acyl-carrier protein] (R01624, EC 2.3.1.85). Catalysed by fatty acid synthase, animal type: 129941370, FASN3, FASN1.
4. Acetyl-[acyl-carrier protein] + Malonyl-[acyl-carrier protein] => Acetoacetyl-[acp]. Reaction R04355 (129941370, FASN3, FASN1, 129938530), as in step 1 of module M00083.

[Further reactions]
Hexadecanoic acid => Palmitoyl-CoA. ATP + Hexadecanoic acid + CoA <=> AMP + Palmitoyl-CoA + Diphosphate (R01280, EC 6.2.1.3). Catalysed by long-chain-fatty-acid---CoA ligase: Acsl (129949618), 129954156; long-chain-fatty-acid---CoA ligase: bgm (129938430).
Hexadecanoyl-[acp] => Hexadecanoic acid. Hexadecanoyl-[acp] + H2O <=> Acyl-carrier protein + Hexadecanoic acid (R01706, EC 2.3.1.85). Catalysed by fatty acid synthase, animal type: 129941370, FASN3, FASN1.
Hexadecanoyl-[acp] => 3-Oxostearoyl-[acp]. Hexadecanoyl-[acp] + Malonyl-[acyl-carrier protein] <=> 3-Oxostearoyl-[acp] + Acyl-carrier protein + CO2 (R07762, EC 2.3.1.179, 2.3.1.199). Catalysed by 3-oxoacyl-[acyl-carrier-protein] synthase II: 129938530; elongation of very long chain fatty acids protein 6: Baldspot (129948240).
Palmitoyl-CoA => Hexadecanoic acid. Palmitoyl-CoA + H2O <=> CoA + Hexadecanoic acid (R01274, EC 3.1.2.22). Catalysed by palmitoyl-protein thioesterase: Ppt1 (129945880), 129947298, Ppt2 (129952167).
Palmitoyl-CoA => 3-Oxostearoyl-CoA. Malonyl-CoA + Palmitoyl-CoA <=> 3-Oxostearoyl-CoA + CoA + CO2 (R07758, EC 2.3.1.199). Catalysed by elongation of very long chain fatty acids protein 6: Baldspot.
3-Oxostearoyl-CoA => 3-Hydroxyoctadecanoyl-CoA. 3-Oxostearoyl-CoA + NADPH + H+ <=> 3-Hydroxyoctadecanoyl-CoA + NADP+ (R07759, EC 1.1.1.330). Catalysed by 17beta-estradiol 17-dehydrogenase / very-long-chain 3-oxoacyl-CoA reductase: spidey (129948265).
3-Hydroxyoctadecanoyl-CoA => (2E)-Octadecenoyl-CoA. 3-Hydroxyoctadecanoyl-CoA <=> (2E)-Octadecenoyl-CoA + H2O (R07760, EC 4.2.1.134). Catalysed by very-long-chain (3R)-3-hydroxyacyl-CoA dehydratase: Hacd1 (129949866), Hacd2 (129953220).
(2E)-Octadecenoyl-CoA => Stearoyl-CoA. (2E)-Octadecenoyl-CoA + NADPH + H+ <=> Stearoyl-CoA + NADP+ (R07761, EC 1.3.1.93). Catalysed by very-long-chain enoyl-CoA reductase: Sc2 (129942107).
Links Stearoyl-CoA and Oleoyl-CoA. Stearoyl-CoA + 2 Ferrocytochrome b5 + Oxygen + 2 H+ <=> Oleoyl-CoA + 2 Ferricytochrome b5 + 2 H2O (R02222, EC 1.14.19.1). Catalysed by stearoyl-CoA desaturase (Delta-9 desaturase): 129938826, 129939437, 129939791, 129940091, 129940151, 129942429, 129942894, 129952827, 129952843.
L-Palmitoylcarnitine => Palmitoyl-CoA. Palmitoyl-CoA + L-Carnitine <=> CoA + L-Palmitoylcarnitine (R01923, EC 2.3.1.21). Catalysed by carnitine O-palmitoyltransferase 1, liver isoform: whd (129948937); carnitine O-palmitoyltransferase 2: CPT2 (129953394).

[Other genes on the map]
129948151: elongation of very long chain fatty acids protein 4-like [K10249; EC 2.3.1.199]
129948333: elongation of very long chain fatty acids protein 7-like isoform X1 [K10249; EC 2.3.1.199]
Elovl7 (129939165): elongation of very long chain fatty acids protein 7 isoform X1 [K10250; EC 2.3.1.199]
129939780: elongation of very long chain fatty acids protein AAEL008004 isoform X1 [K10250; EC 2.3.1.199]
129954030: elongation of very long chain fatty acids protein 7 [K10250; EC 2.3.1.199]
129947834: estradiol 17-beta-dehydrogenase 8 [K13370; EC 1.1.1.62, 1.1.1.239]

[Modules complete in this genome]
beta-Oxidation, acyl-CoA synthesis (M00086)
Fatty acid elongation in endoplasmic reticulum (M00415)
Fatty acid biosynthesis, initiation (M00082)
Fatty acid biosynthesis, elongation (M00083)
Fatty acid elongation in mitochondria (M00085)
beta-Oxidation (M00087)
beta-Oxidation, peroxisome, VLCFA (M00861)
